# Protein export - Mannheimia haemolytica 89010807N lktA-
KEGG pathway mhay03060
Organism: Mannheimia haemolytica 89010807N lktA- (Prokaryotes > Bacteria > other Gammaproteobacteria > Mannheimia)
The steps and any description are KEGG's general ones. This genome's genes are matched to them by orthology.
Class: Genetic Information Processing > Folding, sorting and degradation

[Genes]
- secY (VK67_13000): preprotein translocase subunit SecY [K03076]
- VK67_01080: preprotein translocase subunit SecE [K03073]
- VK67_08530: preprotein translocase subunit SecG [K03075]
- secD (VK67_10070): preprotein translocase subunit SecD [K03072]
- VK67_10075: preprotein translocase subunit SecF [K03074]
- yajC (VK67_10065): preprotein translocase subunit YajC [K03210]
- VK67_01015: membrane protein insertase [K03217]
- secA (VK67_04740): preprotein translocase subunit SecA [K03070; EC 7.4.2.8]
- VK67_02200: preprotein translocase subunit SecB [K03071]
- VK67_13295: signal recognition particle [K03106; EC 3.6.5.4]
- VK67_03335: cell division protein FtsY [K03110]
- tatA (VK67_01965): preprotein translocase subunit SecA [K03116]
- VK67_01970: preprotein translocase subunit TatB [K03117]
- VK67_01975: twin-arginine protein translocation system subunit TatC [K03118]
- VK67_05025: signal peptidase [K03100; EC 3.4.21.89]
- VK67_13145: lipoprotein signal peptidase [K03101; EC 3.4.23.36]
